Clostridium ljungdahlii DSM 13528_GCF_000143685.1.seed (wupeng1998/PEAR): superpathway of chorismate metabolism
Organism: Clostridium ljungdahlii DSM 13528
4 reactions and 3 genes.
The model file names no subsystems; reactions are grouped by the subsystem or pathway that their identifiers have in BiGG, VMH, KEGG or MetaCyc, so a group may be only a fragment of its pathway.

reaction | equation | compartment | EC | gene rule | PMID
1,4-dihydroxy-2-naphthoate octaprenyltransferase | 1-4-Dihydroxy-2-naphthoate + Farnesylfarnesylgeraniol → CO2 + PPi + 2-Demethylmenaquinol 8 | cytosol | 2.5.1.74 | WP_013240617.1 | -
S-adenosylmethione:2-demthylmenaquinole methyltransferase (menaquinone 8) | S-Adenosyl-L-methionine + 2-Demethylmenaquinol 8 ⇌ S-Adenosyl-homocysteine + H+ + Menaquinol 8 | cytosol | 2.1.1.163 | WP_013240619.1 | -
GTP 7,8-8,9-dihydrolase | H2O + GTP → Formate + H+ + 7,8-Dihydroneopterin 3'-triphosphate | cytosol | 3.5.4.16 | WP_013237311.1 | -
5-demethylubiquinone-8 methyltransferase | S-Adenosyl-L-methionine + 2-Octaprenyl-3-methyl-5-hydroxy-6-methoxy-1,4-benzoquinone → S-Adenosyl-homocysteine + H+ + Ubiquinol-8 | cytosol | 2.1.1.64 | - | -